A KEGG organism pathway
Organism: Methanonatronarchaeum sp. AMET6-2 (Prokaryotes > Archaea > Methanobacteriota > Methanonatronarchaeum)
Derived from the reference map by orthology, which does not show that the pathway is active here.

[Reaction sequence 1]
1) Glycerone phosphate <=> D-Glyceraldehyde 3-phosphate. D-Glyceraldehyde 3-phosphate <=> Glycerone phosphate (R01015, EC 5.3.1.1). Catalysed by triosephosphate isomerase (TIM): tpiA (MU439_01850).
2) D-Glyceraldehyde 3-phosphate <=> 3-Phospho-D-glyceroyl phosphate. D-Glyceraldehyde 3-phosphate + Orthophosphate + NAD+ <=> 3-Phospho-D-glyceroyl phosphate + NADH + H+ (R01061, EC 1.2.1.59). Catalysed by glyceraldehyde-3-phosphate dehydrogenase (NAD(P)+) (phosphorylating): MU439_03870. Alternatively: D-Glyceraldehyde 3-phosphate + Orthophosphate + NADP+ <=> 3-Phospho-D-glyceroyl phosphate + NADPH + H+ (R01063, EC 1.2.1.59). Catalysed by glyceraldehyde-3-phosphate dehydrogenase (NAD(P)+) (phosphorylating): MU439_03870.
3) 3-Phospho-D-glyceroyl phosphate <=> 3-Phospho-D-glycerate. ATP + 3-Phospho-D-glycerate <=> ADP + 3-Phospho-D-glyceroyl phosphate (R01512, EC 2.7.2.3). Catalysed by phosphoglycerate kinase: pgk (MU439_00300).
4) 3-Phospho-D-glycerate <=> 2-Phospho-D-glycerate. 2-Phospho-D-glycerate <=> 3-Phospho-D-glycerate (R01518, EC 5.4.2.12). Catalysed by 2,3-bisphosphoglycerate-independent phosphoglycerate mutase: MU439_04570.
5) 2-Phospho-D-glycerate <=> Phosphoenolpyruvate. 2-Phospho-D-glycerate <=> Phosphoenolpyruvate + H2O (R00658, EC 4.2.1.11). Catalysed by enolase 1/2/3: MU439_02975.
6) Phosphoenolpyruvate => Pyruvate. ATP + Pyruvate <=> ADP + Phosphoenolpyruvate (R00200, EC 2.7.1.40). Catalysed by pyruvate kinase: pyk (MU439_03295).

[Reaction sequence 2 (genes listed for only part of it)]
1) alpha-D-Glucose => alpha-D-Glucose 6-phosphate. Reaction R01786 or R02189 or R09085. No gene is listed for this step.
2) alpha-D-Glucose 6-phosphate <=> D-Fructose 6-phosphate (R13199, EC 5.3.1.9). Catalysed by glucose/mannose-6-phosphate isomerase: MU439_04035.
3) D-Fructose 6-phosphate => D-Fructose 1,6-bisphosphate. Reaction R00756 or R05805. No gene is listed for this step.
4) D-Fructose 1,6-bisphosphate <=> Glycerone phosphate + D-Glyceraldehyde 3-phosphate (R01068, EC 4.1.2.13). Catalysed by fructose 1,6-bisphosphate aldolase/phosphatase: MU439_01050; fructose-bisphosphate aldolase / 2-amino-3,7-dideoxy-D-threo-hept-6-ulosonate synthase: MU439_07195.
5) Glycerone phosphate <=> D-Glyceraldehyde 3-phosphate. Reaction R01015 (tpiA), as in step 1 of reaction sequence 1.
6) D-Glyceraldehyde 3-phosphate <=> 3-Phospho-D-glyceroyl phosphate. Reaction R01061 (MU439_03870), as in step 2 of reaction sequence 1. Alternatively: Reaction R01063 (MU439_03870), as in step 2 of reaction sequence 1.
7) 3-Phospho-D-glyceroyl phosphate <=> 3-Phospho-D-glycerate. Reaction R01512 (pgk), as in step 3 of reaction sequence 1.
8) 3-Phospho-D-glycerate <=> 2-Phospho-D-glycerate. Reaction R01518 (MU439_04570), as in step 4 of reaction sequence 1.
9) 2-Phospho-D-glycerate <=> Phosphoenolpyruvate. Reaction R00658 (MU439_02975), as in step 5 of reaction sequence 1.
10) Phosphoenolpyruvate => Pyruvate. Reaction R00200 (pyk), as in step 6 of reaction sequence 1.

[Further reactions]
D-Fructose 1,6-bisphosphate => D-Fructose 6-phosphate. D-Fructose 1,6-bisphosphate + H2O <=> D-Fructose 6-phosphate + Orthophosphate (R00762, EC 3.1.3.11). Catalysed by fructose 1,6-bisphosphate aldolase/phosphatase: MU439_01050.
Pyruvate <=> Acetyl-CoA. 2 Reduced ferredoxin + Acetyl-CoA + CO2 + 2 H+ <=> 2 Oxidized ferredoxin + Pyruvate + CoA (R01196, EC 1.2.7.1, 1.2.7.11). Catalysed by pyruvate ferredoxin oxidoreductase alpha subunit: porA (MU439_05230); pyruvate ferredoxin oxidoreductase beta subunit: MU439_05225; pyruvate ferredoxin oxidoreductase delta subunit: MU439_05235; pyruvate ferredoxin oxidoreductase gamma subunit: MU439_05240; 2-oxoglutarate/2-oxoacid ferredoxin oxidoreductase subunit alpha: MU439_03850; 2-oxoglutarate/2-oxoacid ferredoxin oxidoreductase subunit beta: MU439_03855.
alpha-D-Glucose 6-phosphate <=> beta-D-Glucose 6-phosphate (R02739, EC 5.3.1.9). Catalysed by glucose/mannose-6-phosphate isomerase: MU439_04035.
alpha-D-Glucose 6-phosphate <=> beta-D-Fructose 6-phosphate (R02740, EC 5.3.1.9). Catalysed by glucose/mannose-6-phosphate isomerase: MU439_04035.
Pyruvate <=> Phosphoenolpyruvate. ATP + Pyruvate + H2O <=> AMP + Phosphoenolpyruvate + Orthophosphate (R00199, EC 2.7.9.2). Catalysed by pyruvate, water dikinase: ppsA (MU439_00770).
Acetate => Acetyl-CoA. ATP + Acetate + CoA <=> AMP + Diphosphate + Acetyl-CoA (R00235, EC 6.2.1.1). Catalysed by acetyl-CoA synthetase: acs (MU439_02410).
D-Glucose 1-phosphate <=> alpha-D-Glucose 6-phosphate (R00959, EC 5.4.2.2). Catalysed by phosphomannomutase / phosphoglucomutase: glmM (MU439_01530).

[Compounds on the reference map, across all species]
Pyruvate; Acetyl-CoA; D-Glucose; Acetate; Oxaloacetate; Thiamin diphosphate; Phosphoenolpyruvate; Acetaldehyde; D-Fructose 6-phosphate; D-Glucose 1-phosphate; Glycerone phosphate; D-Glyceraldehyde 3-phosphate; (S)-Lactate; 3-Phospho-D-glycerate; beta-D-Glucose; 3-Phospho-D-glyceroyl phosphate; alpha-D-Glucose; D-Fructose 1,6-bisphosphate; Ethanol; 2-Phospho-D-glycerate; alpha-D-Glucose 6-phosphate; 2,3-Bisphospho-D-glycerate; beta-D-Glucose 6-phosphate; Salicin; 2-(alpha-Hydroxyethyl)thiamine diphosphate; Arbutin; Arbutin 6-phosphate; Salicin 6-phosphate; Enzyme N6-(lipoyl)lysine; Enzyme N6-(dihydrolipoyl)lysine; [Dihydrolipoyllysine-residue acetyltransferase] S-acetyldihydrolipoyllysine

Name of this pathway: Glycolysis / Gluconeogenesis - Methanonatronarchaeum sp. AMET6-2
KEGG pathway meam00010
Class: Metabolism > Carbohydrate metabolism

Glycolysis is the process of converting glucose into pyruvate and generating small amounts of ATP (energy) and NADH (reducing power). It is a central pathway that produces important precursor metabolites: six-carbon compounds of glucose-6P and fructose-6P and three-carbon compounds of glycerone-P, glyceraldehyde-3P, glycerate-3P, phosphoenolpyruvate, and pyruvate. Acetyl-CoA, another important precursor metabolite, is produced by oxidative decarboxylation of pyruvate. When the enzyme genes of this pathway are examined in completely sequenced genomes, the reaction steps of three-carbon compounds from glycerone-P to pyruvate form a conserved core module, which is found in almost all organisms and which sometimes contains operon structures in bacterial genomes. Gluconeogenesis is a synthesis pathway of glucose from noncarbohydrate precursors. It is essentially a reversal of glycolysis with minor variations of alternative paths.

[Modules complete in this genome]
Glycolysis, core module involving three-carbon compounds (M00002)
Pyruvate oxidation, pyruvate => acetyl-CoA (M00307)

[Related pathways]
Citrate cycle (TCA cycle); Pentose phosphate pathway; Starch and sucrose metabolism; Pyruvate metabolism; Propanoate metabolism; Carbon fixation by Calvin cycle
